One subsystem of AGORA2 Staphylococcus aureus subsp aureus 21282, a genome-scale metabolic model of Staphylococcus aureus subsp aureus 21282, version 2.01: 9 reactions and 14 genes.

1. Acetyl Coenzyme A C-Acetyltransferase, EC 2.3.1.9
   2 Acetyl-CoA ⇌ Acetoacetyl-CoA + CoA  (cytosol)
   Genes: (SA21282_RS13530 or SA21282_RS14930 or SA21282_RS07240) or (SA21282_RS13530 or SA21282_RS07240)

2. anthranilate synthase, EC 4.1.3.27
   chorismate + L-glutamine → anthranilate + L-glutamate + H+ + Pyruvate  (cytosol)
   Genes: 904753.3.61_1.peg or 904753.3.62_2.peg

3. anthranilate phosphoribosyltransferase, EC 2.4.2.18
   anthranilate + 5-Phospho-alpha-D-ribose 1-diphosphate → Diphosphate + N-(5-Phospho-D-ribosyl)anthranilate  (cytosol)
   Genes: 904753.3.63_5.peg

4. phosphoribosylanthranilate isomerase, EC 5.3.1.24
   N-(5-Phospho-D-ribosyl)anthranilate ⇌ 1-(2-Carboxyphenylamino)-1-deoxy-D-ribulose 5-phosphate  (cytosol)
   Genes: 904753.3.65_6.peg

5. indole-3-glycerol-phosphate synthase, EC 4.1.1.48
   1-(2-Carboxyphenylamino)-1-deoxy-D-ribulose 5-phosphate + H+ → C-(3-Indolyl)-glycerol 3-phosphate + CO2 + H2O  (cytosol)
   Genes: 904753.3.64_9.peg

6. tryptophan synthase (indoleglycerol phosphate), EC 4.2.1.20
   C-(3-Indolyl)-glycerol 3-phosphate + L-serine → Glyceraldehyde 3-phosphate + H2O + L-tryptophan  (cytosol)
   Genes: 904753.3.66_11.peg or 904753.3.67_10.peg

7. (1S,2R)-1-C-(indol-3-yl)glycerol 3-phosphate, EC 4.2.1.20
   C-(3-Indolyl)-glycerol 3-phosphate ⇌ Glyceraldehyde 3-phosphate + Indole  (cytosol)
   Genes: SA21282_RS03765 and SA21282_RS03770

8. tryptophan synthase (indole), EC 4.2.1.122, 4.2.1.20
   Indole + L-serine → H2O + L-tryptophan  (cytosol)
   Genes: SA21282_RS03770 and SA21282_RS03765

9. anthranilate synthase 2, EC 4.1.3.27
   chorismate + Ammonium → anthranilate + H2O + H+ + Pyruvate  (cytosol)
   Genes: SA21282_RS03740 and SA21282_RS03745

Genes: SA21282_RS13530, SA21282_RS14930, SA21282_RS07240, 904753.3.63_5.peg, 904753.3.61_1.peg, 904753.3.62_2.peg, SA21282_RS03740, SA21282_RS03745, 904753.3.64_9.peg, 904753.3.65_6.peg, 904753.3.66_11.peg, 904753.3.67_10.peg, SA21282_RS03770, SA21282_RS03765

Subsystem: Tryptophan metabolism